metaCycRxns (SysBioChalmers/RAVEN): pyoluteorin biosynthesis
Organism: an organism or community that the file does not name
7 reactions.

- ATP + L-Proline + H+ -> (L-prolyl)adenylate + PPi. RXN-19079, no gene assigned.
- (L-prolyl)adenylate + ACP -> AMP + H+ + PltL-L-proline. RXN-19080, no gene assigned.
- 2 ETF-Oxidized + H+ + PltL-L-proline -> 2 ETF-Reduced + PltL-pyrrole-2-carboxylate. RXN-19066 (EC 1.3.8.14), no gene assigned.
- Cl- + FADH2 + O2 + PltL-pyrrole-2-carboxylate -> FAD + O-[S-(5-chloropyrrole-2-carbonyl)pantetheine-4'-phosphoryl]-L-serine(1-) residue + 2 H2O. RXN-19081, no gene assigned.
- Cl- + FADH2 + O2 + O-[S-(5-chloropyrrole-2-carbonyl)pantetheine-4'-phosphoryl]-L-serine(1-) residue -> FAD + O-[S-(4,5-dichloropyrrole-2-carbonyl)pantetheine-4'-phosphoryl]-L-serine(1-) residue + 2 H2O. RXN-19082, no gene assigned.
- 3 Malonyl-CoA + NADPH + 4 H+ + O-[S-(4,5-dichloropyrrole-2-carbonyl)pantetheine-4'-phosphoryl]-L-serine(1-) residue -> 3 CO2 + 3 CoA + NADP + PltL-Pre-Pyoluteorin. RXN-19083, no gene assigned.
- PltL-Pre-Pyoluteorin -> 4,5-dichloropyrrol-2-yl 2,6-dihydroxyphenyl + ACP + H2O. RXN-19077, no gene assigned.